A KEGG organism pathway
Organism: Rhodococcus sp. DN22 (Prokaryotes > Bacteria > Actinomycetota > Rhodococcus)
Projected from a reference pathway through KEGG orthologs, so not all of it need apply to this organism.
Only part of this genome's gene assignments is listed here.

Genes
  RA302_17105: 3-deoxy-7-phosphoheptulonate synthase class II [K01626; EC 2.5.1.54]
  RA302_25240: AMP-binding protein [K01897; EC 6.2.1.3]
  RA302_06780: branched-chain amino acid transport system ATP-binding protein [K01995, K01998]
  RA302_07840: branched-chain amino acid transport system ATP-binding protein [K01995]
  RA302_08475: branched-chain amino acid transport system ATP-binding protein [K01995]
  RA302_15820: branched-chain amino acid transport system ATP-binding protein [K01995]
  RA302_21880: branched-chain amino acid transport system ATP-binding protein [K01995]
  RA302_06785: branched-chain amino acid transport system ATP-binding protein [K01996]
  RA302_07845: branched-chain amino acid transport system ATP-binding protein [K01996]
  RA302_08480: branched-chain amino acid transport system ATP-binding protein [K01996]
  RA302_15825: branched-chain amino acid transport system ATP-binding protein [K01996]
  RA302_21875: branched-chain amino acid transport system ATP-binding protein [K01996]
  RA302_06775: branched-chain amino acid transport system permease protein [K01997]
  RA302_07830: branched-chain amino acid transport system permease protein [K01997]
  RA302_15810: branched-chain amino acid transport system permease protein [K01997]
  RA302_21870: branched-chain amino acid transport system permease protein [K01997]
  RA302_15815: branched-chain amino acid transport system permease protein [K01998]
  RA302_21865: branched-chain amino acid transport system permease protein [K01998]
  RA302_06770: branched-chain amino acid transport system substrate-binding protein [K01999]
  RA302_07825: branched-chain amino acid transport system substrate-binding protein [K01999]
  RA302_15830: branched-chain amino acid transport system substrate-binding protein [K01999]
  RA302_21860: branched-chain amino acid transport system substrate-binding protein [K01999]
  RA302_02965: ABC transporter substrate-binding protein [K02035]
  RA302_13825: ABC transporter substrate-binding protein [K02035]
  secA (RA302_10760): preprotein translocase subunit SecA [K03070; EC 7.4.2.8]
  secE (RA302_08600): preprotein translocase subunit SecE [K03073]
  secG (RA302_14350): preprotein translocase subunit SecG [K03075]
  secY (RA302_09385): preprotein translocase subunit SecY [K03076]
  ffh (RA302_11860): signal recognition particle subunit SRP54 [K03106; EC 3.6.5.4]
  ftsY (RA302_11840): fused signal recognition particle receptor [K03110]
  yajC (RA302_13810): preprotein translocase subunit YajC [K03210]
  yidC (RA302_23200): YidC/Oxa1 family membrane protein insertase [K03217]
  yidC (RA302_30005): YidC/Oxa1 family membrane protein insertase [K03217]
  RA302_31655: PhzF family phenazine biosynthesis protein [K06998; EC 5.3.3.17]
  RA302_02640: oligopeptide transport system ATP-binding protein [K10823, K15583]
  RA302_02540: Crp\/Fnr family transcriptional regulator [K10914]
  ribD (RA302_14285): diaminohydroxyphosphoribosylaminopyrimidine deaminase / 5-amino-6-(5-phosphoribosylamino)uracil reductase [K11752; EC 3.5.4.26, 1.1.1.193]
  RA302_02625: oligopeptide transport system substrate-binding protein [K15580]
  RA302_02630: oligopeptide transport system permease protein [K15581]
  RA302_02635: oligopeptide transport system permease protein [K15582]

The pathway described above: Quorum sensing - Rhodococcus sp. DN22
KEGG pathway rhoo02024
Class: Cellular Processes > Cellular community - prokaryotes
